One subsystem of 106588.0 (lanl/friendlyNets), a genome-scale metabolic model of Pseudoflavonifractor capillosus: 4 reactions and 6 genes.
The model file names no subsystems; reactions are grouped by the subsystem or pathway that their identifiers have in BiGG, VMH, KEGG or MetaCyc, so a group may be only a fragment of its pathway.

- ATP + Glycerol => ADP + H+ + Glycerol-3-phosphate in the cytosol. ATP:glycerol 3-phosphotransferase (EC 2.7.1.30), encoded by MBM6682118.1.
- NAD + Glycerol <=> NADH + H+ + D-Glyceraldehyde in the cytosol. Glycerol:NAD+ oxidoreductase (EC 1.1.1.-, 1.1.1.1, 1.1.1.21), encoded by MBM6679936.1 or MBM6680120.1 or MBM6681023.1.
- H2O + NAD + D-Glyceraldehyde => NADH + 2 H+ + Glycerate in the cytosol. D-Glyceraldehyde:NAD+ oxidoreductase (EC 1.2.1.3), encoded by MBM6681945.1.
- ATP + Glycerone => ADP + H+ + Glycerone-phosphate in the cytosol. ATP:glycerone phosphotransferase (EC 2.7.1.29), encoded by MBM6681850.1.

Genes: MBM6682118.1, MBM6679936.1, MBM6680120.1, MBM6681023.1, MBM6681850.1, MBM6681945.1

Subsystem: Glycerolipid metabolism